One subsystem of 1074049.0 (lanl/friendlyNets), a genome-scale metabolic model of Candidatus Burkholderia crenata: 12 reactions and 7 genes.
The model file names no subsystems; reactions are grouped by the subsystem or pathway that their identifiers have in BiGG, VMH, KEGG or MetaCyc, so a group may be only a fragment of its pathway.

reaction | equation | compartment | EC | gene rule | PMID
Octanoyl-CoA:oxygen 2-oxidoreductase | Octanoyl-CoA + FAD + H+ <=> (2E)-Octenoyl-CoA + FADH2 | cytosol | 1.3.3.6, 1.3.99.-, 1.3.99.13 | WP_050382367.1 or WP_050382805.1 | -
(S)-3-Hydroxybutanoyl-CoA:NAD+ oxidoreductase | (S)-3-Hydroxybutyryl-CoA + NAD <=> Acetoacetyl-CoA + NADH + H+ | cytosol | 1.1.1.211, 1.1.1.35 | WP_050382117.1 or WP_050382117.1 | -
Acetyl-CoA:acetyl-CoA C-acetyltransferase | 2 Acetyl-CoA <=> CoA + Acetoacetyl-CoA | cytosol | 2.3.1.9 | WP_050382115.1 or WP_050381895.1 or WP_050382115.1 or WP_050381654.1 | -
Lauroyl-CoA:(acceptor) 2,3-oxidoreductase | Lauroyl-CoA + FAD + H+ <=> (2E)-Dodecenoyl-CoA + FADH2 | cytosol | 1.3.3.6, 1.3.99.-, 1.3.99.13 | WP_050382367.1 or WP_050382805.1 | -
Decanoyl-CoA:(acceptor) 2,3-oxidoreductase | Decanoyl-CoA + FAD + H+ <=> FADH2 + (2E)-Decenoyl-CoA | cytosol | 1.3.3.6, 1.3.99.-, 1.3.99.13 | WP_050382367.1 or WP_050382805.1 | -
Glutaryl-CoA:(acceptor) 2,3-oxidoreductase (decarboxylating) | Glutaryl-CoA + FAD + H+ => Crotonyl-CoA + CO2 + FADH2 | cytosol | 1.3.99.7 | WP_050382142.1 or WP_050382805.1 | -
Butanoyl-CoA:oxygen 2-oxidoreductase | Crotonyl-CoA + FADH2 => Butyryl-CoA + FAD + H+ | cytosol | 1.3.3.6, 1.3.8.1, 1.3.99.- | WP_050382805.1 | -
(S)-3-Hydroxybutanoyl-CoA hydro-lyase | (S)-3-Hydroxybutyryl-CoA <=> H2O + Crotonyl-CoA | cytosol | 4.2.1.-, 4.2.1.17, 4.2.1.55 | WP_050382117.1 | -
Tetradecanoyl-CoA:(acceptor) 2,3-oxidoreductase | FAD + H+ + Myristoyl-CoA <=> (2E)-Tetradecenoyl-CoA + FADH2 | cytosol | 1.3.3.6, 1.3.99.-, 1.3.99.13 | WP_050382367.1 or WP_050382805.1 | -
(S)-3-Hydroxybutanoyl-CoA 3-epimerase | (S)-3-Hydroxybutyryl-CoA <=> (R)-3-Hydroxybutanoyl-CoA | cytosol | 5.1.2.3 | WP_050382117.1 | -
Palmitoyl-CoA:oxygen 2-oxidoreductase | FAD + H+ + Palmitoyl-CoA <=> FADH2 + (2E)-Hexadecenoyl-CoA | cytosol | 1.3.3.6, 1.3.8.9, 1.3.99.- | WP_050382367.1 or WP_050382805.1 | -
Hexanoyl-CoA:(acceptor) 2,3-oxidoreductase | FAD + H+ + Hexanoyl-CoA <=> (2E)-Hexenoyl-CoA + FADH2 | cytosol | 1.3.3.6, 1.3.8.1, 1.3.99.- | WP_050382367.1 or WP_050382805.1 | -

Subsystem: Fatty Acid Degradation